AGORA2 Escherichia coli DEC9B: Tetrahydrobiopterin metabolism
Organism: Escherichia coli DEC9B
3 reactions and 4 genes.

- 6,7-dihydrobiopterin + proton + Nicotinamide adenine dinucleotide - reduced -> Nicotinamide adenine dinucleotide + 5,6,7,8-tetrahydrobiopterin in the cytosol. 6, 7-Dihydropteridine Reductase (EC 1.5.1.34), encoded by BD08_RS21115.
- GTP + Water -> 7,8-dihydroneopterin 3-triphosphate(4-) + Formate + proton in the cytosol. GTP Cyclohydrolase I (EC 3.5.4.16), encoded by BD08_RS12775 or (WP_001065700.1 or BD08_RS03990).
- 6,7-dihydrobiopterin + proton + Nicotinamide adenine dinucleotide phosphate - reduced -> Nicotinamide adenine dinucleotide phosphate + 5,6,7,8-tetrahydrobiopterin in the cytosol. NADPH:6, 7-Dihydropteridine Oxidoreductase Ec:1.5.1.34, encoded by BD08_RS21115.